AGORA2 Neisseria flavescens SK114: Glycolysis/gluconeogenesis
Organism: Neisseria flavescens SK114
26 reactions and 30 genes.
Reactions are grouped by the subsystem they have in other AGORA2 strains.

reaction | equation | compartment | EC | gene rule | PMID
ALCD2x: alcohol dehydrogenase (ethanol) | Ethanol + NAD+ <-> Acetaldehyde + H+ + NADH | cytoplasm | 1.1.1.1, 1.1.1.71 | g.2606.peg.243 or g.2606.peg.402 or g.2606.peg.529 or g.2606.peg.243 or g.2606.peg.402 or g.2606.peg.529 | -
ALDD2x: Aldehyde Dehydrogenase (Acetaldehyde, NAD) | Acetaldehyde + H2O + NAD+ -> Acetate + 2 H+ + NADH | cytoplasm | 1.2.1.3, 1.2.1.5 | g.2606.peg.535 | -
ACS: Acetyl Coenzyme A Synthetase | Acetate + ATP + CoA -> Acetyl-CoA + AMP + Diphosphate | cytoplasm | 6.2.1.1 | 596320.3.peg.1926 | -
PDHbr: pyruvate dehydrogenase (dihydrolipoamide) reversible | S-Acetyldihydrolipoamide + CoA <-> Acetyl-CoA + dihydrolipoamide | cytoplasm | 2.3.1.12 | g.2606.peg.1098 | -
PDHc: pyruvate dehydrogenase (dihydrolipoamide dehydrogenase) | dihydrolipoamide + NAD+ -> H+ + lipoamide + NADH | cytoplasm | 1.8.1.4 | g.2606.peg.325 or g.2606.peg.443 or g.2606.peg.1082 | -
ALDD8x: aldehyde dehydrogenase D glyceraldehyde NAD | D-Glyceraldehyde + H2O + NAD+ -> D-glycerate + 2 H+ + NADH | cytoplasm | - | g.2606.peg.535 | -
ENO: Enolase | D-Glycerate 2-phosphate <-> H2O + Phosphoenolpyruvate | cytoplasm | 4.2.1.11 | 596320.3.1498_3.peg | -
PYK: Pyruvate Kinase | ADP + H+ + Phosphoenolpyruvate -> ATP + Pyruvate | cytoplasm | 2.7.1.40 | 596320.3.999_36.peg | -
LDH_L: L-Lactate Dehydrogenase | L-lactate + NAD+ <-> H+ + NADH + Pyruvate | cytoplasm | 1.1.1.27 | g.2606.peg.787 or g.2606.peg.808 or g.2606.peg.808 or g.2606.peg.787 | -
PPS: phosphoenolpyruvate synthase | ATP + H2O + Pyruvate -> AMP + 2 H+ + Phosphoenolpyruvate + phosphate | cytoplasm | 2.7.9.2 | g.2606.peg.387 | -
HEX1: Hexokinase (D-Glucose:ATP) | ATP + D-glucose -> ADP + D-Glucose 6-phosphate + H+ | cytoplasm | 2.7.1.1, 2.7.1.2 | 596320.3.peg.1657 | -
G6PI: alpha-D-Glucose 6-phosphate ketol-isomerase | D-Glucose 6-phosphate <-> beta-D-glucose 6-phosphate | cytoplasm | 5.3.1.9 | g.2606.peg.286 or g.2606.peg.1639 | -
G6PI3: beta-D-Glucose 6-phosphate ketol-isomerase | beta-D-glucose 6-phosphate <-> D-Fructose 6-phosphate | cytoplasm | 5.3.1.9 | g.2606.peg.1639 or g.2606.peg.286 | -
PFK: Phosphofructokinase | ATP + D-Fructose 6-phosphate -> ADP + D-Fructose 1,6-bisphosphate + H+ | cytoplasm | 2.7.1.11 | - | -
FBA: Fructose-Bisphosphate Aldolase | D-Fructose 1,6-bisphosphate <-> Dihydroxyacetone phosphate + Glyceraldehyde 3-phosphate | cytoplasm | 4.1.2.13 | 596320.3.2081_5.peg | -
TPI: Triose-Phosphate Isomerase | Dihydroxyacetone phosphate <-> Glyceraldehyde 3-phosphate | cytoplasm | 5.3.1.1 | 596320.3.441_45.peg | -
GAPD: Glyceraldehyde-3-Phosphate Dehydrogenase | Glyceraldehyde 3-phosphate + NAD+ + phosphate <-> 3-Phospho-D-glyceroyl phosphate + H+ + NADH | cytoplasm | 1.2.1.12, 1.2.1.59 | 596320.3.1951_11.peg | -
GAPD_NADP: D-Glyceraldehyde-3-phosphate:NADP+ oxidoreductase(phosphorylating) | Glyceraldehyde 3-phosphate + NADP+ + phosphate <-> 3-Phospho-D-glyceroyl phosphate + H+ + NADPH | cytoplasm | 1.2.1.13, 1.2.1.59 | 596320.3.947_15.peg | -
PGK: Phosphoglycerate Kinase | 3-Phospho-D-glycerate + ATP <-> 3-Phospho-D-glyceroyl phosphate + ADP | cytoplasm | 2.7.2.3 | 596320.3.1906_30.peg | -
FBP: Fructose-Bisphosphatase | D-Fructose 1,6-bisphosphate + H2O -> D-Fructose 6-phosphate + phosphate | cytoplasm | 3.1.3.11 | 596320.3.197_8.peg | -
PGI: Glucose-6-Phosphate Isomerase | D-Glucose 6-phosphate <-> D-Fructose 6-phosphate | cytoplasm | 5.3.1.9 | 596320.3.1655_27.peg or 596320.3.2044_27.peg | -
PGMT2: phosphoglucomutase | beta D-Glucose 1-phosphate <-> beta-D-glucose 6-phosphate | cytoplasm | 5.4.2.2 | g.2606.peg.45 or g.2606.peg.45 | -
PGMT: Phosphoglucomutase | D-Glucose 1-phosphate <-> D-Glucose 6-phosphate | cytoplasm | 5.4.2.2, 5.4.2.5, 5.4.2.8 | g.2606.peg.1501 or g.2606.peg.45 | -
HEXb: ATPD-glucose 6-phosphotransferase | ATP + beta D-glucose -> ADP + beta-D-glucose 6-phosphate + H+ | cytoplasm | 2.7.1.1 | g.2606.peg.34 | -
PFK_2: Phosphofructokinase | ATP + D-Tagatose 6-phosphate -> ADP + H+ + D-Tagatose 1,6-biphosphate | cytoplasm | 2.7.1.11 | g.2606.peg.311 | -
PGM: Phosphoglycerate Mutase | D-Glycerate 2-phosphate <-> 3-Phospho-D-glycerate | cytoplasm | 5.4.2.1, 5.4.2.11, 5.4.2.12 | 596320.3.2052_33.peg | -